2702.101 (emmamglass/Gardnerella_Pangenome): Folate biosynthesis
Organism: Gardnerella vaginalis
12 reactions and 6 genes.
The model file names no subsystems; reactions are grouped by the subsystem or pathway that their identifiers have in BiGG, VMH, KEGG or MetaCyc, so a group may be only a fragment of its pathway.
Identifiers like gvg:HMPREF0421_20443 are KEGG genes, often of other species, which seem to stand in for this genome's matching genes.

- Dihydroneopterin <=> Glycolaldehyde + 6-hydroxymethyl dihydropterin in the cytosol. Dihydroneopterin Aldolase (EC 4.1.2.25), encoded by gvg:HMPREF0421_20443.
- 6-hydroxymethyl dihydropterin + ATP <=> 2-Amino-4-hydroxy-6-hydroxymethyl-7-8-dihydropteridinediphosphate + AMP + 2 H+ in the cytosol. 2-amino-4-hydroxy-6-hydroxymethyldihydropteridine diphosphokinase (EC 2.7.6.3), encoded by gvg:HMPREF0421_20443 or gva:HMPREF0424_0664.
- ABEE + 2-Amino-4-hydroxy-6-hydroxymethyl-7-8-dihydropteridinediphosphate => PPi + Dihydropteroate in the cytosol. (2-amino-4-hydroxy-7,8-dihydropteridin-6-yl)methyl-diphosphate:4-aminobenzoate 2-amino-4-hydroxydihydropteridine-6-methenyltransferase (EC 2.5.1.15), encoded by gva:HMPREF0424_0665.
- Dihydropteroate + ATP + L-Glutamate => Dihydrofolate + ADP + Phosphate + H+ in the cytosol. 7,8-dihydrofolate synthetase (EC 6.3.2.12, 6.3.2.17), encoded by gva:HMPREF0424_0464.
- ABEE + 6-hydroxymethyl dihydropterin <=> H2O + Dihydropteroate in the cytosol. 2-Amino-4-hydroxy-6-hydroxymethyl-7,8-dihydropteridine:4- (EC 2.5.1.15), encoded by gva:HMPREF0424_0665.
- L-Glutamine + Chorismate <=> ADC + L-Glutamate in the cytosol. Aminodeoxychorismate Synthase (EC 2.6.1.85), encoded by rha:RHA1_ro06665.
- ATP + L-Glutamate + Tetrahydrofolate <=> THF-L-glutamate + ADP + Phosphate + H+ in the cytosol. Folylpolyglutamate synthase (EC 6.3.2.17), encoded by gva:HMPREF0424_0464.
- ATP + L-Glutamate <=> ADP + Phosphate + THF-L-glutamate in the cytosol. Tetrahydrofolyl-[Glu](n):L-glutamate gamma-ligase (ADP-forming) (EC 6.3.2.17), encoded by gva:HMPREF0424_0464.
- H2O + GTP => Formamidopyrimidine nucleoside triphosphate + H+ in the cytosol. Gtp 8,9-Hydrolase (EC 3.5.4.16), encoded by fmo:C4N19_01830.
- H2O + Formamidopyrimidine nucleoside triphosphate <=> 2,5-Diaminopyrimidine nucleoside triphosphate + Formate + H+ in the cytosol. Formamidopyrimidine Nucleoside Triphosphate Amidohydrolase (EC 3.5.4.16), encoded by fmo:C4N19_01830.
- 2,5-Diaminopyrimidine nucleoside triphosphate <=> 2,5-Diamino-6-(5'-triphosphoryl-3',4'-trihydroxy-2'-oxopentyl)- amino-4-oxopyrimidine in the cytosol. 2,5-Diaminopyrimidine Nucleoside Triphosphate Mutase (EC 3.5.4.16), encoded by fmo:C4N19_01830.
- 2,5-Diamino-6-(5'-triphosphoryl-3',4'-trihydroxy-2'-oxopentyl)- amino-4-oxopyrimidine => 7,8-Dihydroneopterin 3'-triphosphate + H2O in the cytosol. 2-Amino-4-Hydroxy-6-(Erythro-1,2,3-Trihydroxypropyl) Dihydropteridine Triphosphate Hydrolase (EC 3.5.4.16), encoded by fmo:C4N19_01830.